map00770 in Lactiplantibacillus plantarum WCFS1
Subsystem of AU1 (SystemsBioinformatics/pub-data), a genome-scale metabolic model of Lactiplantibacillus plantarum WCFS1. It holds 17 reactions and 17 genes.

1. 2-dehydropantoate 2-reductase (DPR), EC 1.1.1.169
   2-Dehydropantoate + NADPH + H+ → NADP+ + (R)-Pantoate  (cytosol)
   Genes: (lp_2532) or (lp_2788)

2. Acetolactate synthase (ACLS), EC 2.2.1.6
   H+ + 2 Pyruvate → CO2 + (S)-2-Acetolactate  (cytosol)
   Genes: (lp_0849) or (lp_2629) or (lp_3587) or (lp_3589) or (lp_0852) or (lp_1005)

3. 2-aceto-2-hydroxybutanoate synthase (ACHBS), EC 2.2.1.6
   2-Oxobutanoate + Pyruvate + H+ → CO2 + (S)-2-Aceto-2-hydroxybutanoate  (cytosol)
   Genes: lp_1005

4. Isoleucine transaminase (ILETA), EC 2.6.1.42
   2-Oxoglutarate + L-Isoleucine ⇌ (S)-3-Methyl-2-oxopentanoate + L-Glutamate  (cytosol)
   Genes: lp_2390

5. Valine transaminase (VALTA), EC 2.6.1.42, 2.6.1.6
   2-Oxoglutarate + L-Valine ⇌ L-Glutamate + 3-Methyl-2-oxobutanoate  (cytosol)
   Genes: lp_2390

6. Pantothenate kinase (PNTK), EC 2.7.1.33
   (R)-Pantothenate + ATP C10H12N5O13P3 → ADP C10H12N5O10P2 + H+ + D-4'-Phosphopantothenate  (cytosol)
   Genes: (lp_0913) or (lp_1562)

7. Phosphopantothenate-cysteine ligase (PPNCL), EC 6.3.2.5
   L-Cysteine + D-4'-Phosphopantothenate + CTP C9H12N3O14P3 → N-((R)-4-Phosphopantothenoyl)-L-cysteine + Phosphate + H+ + CDP C9H12N3O11P2  (cytosol)
   Genes: lp_1614

8. Phosphopantothenoylcysteine decarboxylase (PPCDC), EC 4.1.1.36
   H+ + N-((R)-4-Phosphopantothenoyl)-L-cysteine → CO2 + Pantetheine 4'-phosphate  (cytosol)
   Genes: lp_1614

9. ATP:pantetheine 4'-phosphotransferase (APNPT), EC 2.7.1.33, 2.7.1.34
   ATP C10H12N5O13P3 + Pantetheine ⇌ Pantetheine 4'-phosphate + ADP C10H12N5O10P2 + H+  (cytosol)
   Genes: lp_0913

10. Pantetheine-phosphate adenylyltransferase (PTPATi), EC 2.7.7.3
   H+ + Pantetheine 4'-phosphate + ATP C10H12N5O13P3 → Dephospho-CoA + Diphosphate  (cytosol)
   Genes: lp_2133

11. Dephospho-CoA kinase (DPCOAK), EC 2.7.1.24
   ATP C10H12N5O13P3 + Dephospho-CoA → ADP C10H12N5O10P2 + H+ + CoA  (cytosol)
   Genes: lp_1510

12. 4'-Phosphopantothenate:L-cysteine ligase (PPNCL3), EC 6.3.2, 6.3.2.5
   ATP C10H12N5O13P3 + L-Cysteine + D-4'-Phosphopantothenate → N-((R)-4-Phosphopantothenoyl)-L-cysteine + AMP C10H12N5O7P + Diphosphate + H+  (cytosol)
   Genes: lp_1614

13. Phosphopantothenate-cysteine ligase (PPNCL2), EC 6.3.2.5
   L-Cysteine + D-4'-Phosphopantothenate + CTP C9H12N3O14P3 → N-((R)-4-Phosphopantothenoyl)-L-cysteine + H+ + CMP C9H12N3O8P + Diphosphate  (cytosol)
   Genes: lp_1614

14. PNCDC, EC 4.1.1.30
   N-Pantothenoylcysteine + H+ → Pantetheine + CO2  (cytosol)
   Genes: lp_0913

15. Aspartate 1-decarboxylase (ASP1DC), EC 4.1.1.11, 4.1.1.15
   L-Aspartate + H+ → Beta-Alanine + CO2  (cytosol)
   Genes: lp_0579

16. [acyl-carrier-protein] phosphodiesterase (ACPpds), EC 3.1.4.14
   Acyl carrier protein + H2O → Apoprotein + H+ + Pantetheine 4'-phosphate  (cytosol)
   Genes: lp_0955

17. Acyl-carrier protein synthase (ACPS1), EC 2.7.8.7
   Apoprotein + CoA → Adenosine 3',5'-bisphosphate + H+ + Acyl carrier protein  (cytosol)
   Genes: lp_0522

Genes: lp_0913, lp_1614, lp_2532, lp_2788, lp_0955, lp_1510, lp_0849, lp_2629, lp_3587, lp_3589, lp_0852, lp_1005, lp_2133, lp_2390, lp_0522, lp_1562, lp_0579